One subsystem of Lactobacillus salivarius strain KLW010 (Tjmoutinho/Lactobacillus), a genome-scale metabolic model of Ligilactobacillus salivarius: 3 reactions and 4 genes.
The model file names no subsystems; reactions are grouped by the subsystem or pathway that their identifiers have in BiGG, VMH, KEGG or MetaCyc, so a group may be only a fragment of its pathway.

reaction | equation | compartment | EC | gene rule | PMID
Shikimate:NADP+ 3-oxidoreductase | NADP + Shikimate ⇌ NADPH + H+ + 3-Dehydroshikimate | cytosol | 1.1.1.25, 1.1.1.282 | 1624__SBML_DOTdSBML_DOT__peg_._2086 | -
L-arogenate:2-oxoglutarate aminotransferase | Oxaloacetate + Pretyrosine ⇌ L-Aspartate + Prephenate | cytosol | 2.6.1.57, 2.6.1.78 | 1624__SBML_DOTdSBML_DOT__peg_._1681 | -
3-Dehydroquinate hydro-lyase | 5-Dehydroquinate → H2O + 3-Dehydroshikimate | cytosol | 4.2.1.10 | 1624__SBML_DOTdSBML_DOT__peg_._2085 or 1624__SBML_DOTdSBML_DOT__peg_._555 | -

Subsystem: Phenylalanine, tyrosine and tryptophan biosynthesis